Path2Models BMID000000141688: Histidine metabolism
Organism: Mus musculus
17 reactions and 36 genes.
The model assigns no subsystems; reactions are grouped by the KEGG pathway of their KEGG reaction, so a group may be only a fragment of its pathway. Arrows are two-way because the pipeline did not curate directions.

reaction | equation | compartment | EC | gene rule | PMID
MNXR55662_i: 4-imidazolone-5-propanoate amidohydrolase | H(+) + H2O + 4-Imidazolone-5-propanoate ⇌ H(+) + N-formimidoyl-L-glutamate(1-) | intracellular | 3.5.2.7 | Amdhd1 or MetaCyc_MGI_1919011_MONOMER | -
MNXR32839_i: 5-Formiminotetrahydrofolate:L-glutamate N-formiminotransferase | L-glutamate + 5-formimidoyltetrahydrofolate(2-) ⇌ N-formimidoyl-L-glutamate(1-) + (6S)-5,6,7,8-tetrahydrofolate | intracellular | 2.1.2.5, 4.3.1.4 | Ftcd or MetaCyc_MGI_1339962_MONOMER | -
MNXR33152_i: N-Formimino-L-glutamate formiminohydrolase | H2O + N-formimidoyl-L-glutamate(1-) ⇌ formamide + L-glutamate | intracellular | 3.5.3.8 | Ftcd | -
MNXR56038_i: 4,5-Dihydro-4-oxo-5-imidazolepropanoate hydro-lyase | H(+) + 4-Imidazolone-5-propanoate ⇌ H(+) + H2O + trans-urocanate | intracellular | 4.2.1.49 | Uroc1 or MetaCyc_MGI_2385332_MONOMER | -
MNXR2963_i: L-histidine ammonia-lyase (urocanate-forming) | NH4(+) + trans-urocanate ⇌ L-histidine zwitterion | intracellular | 4.3.1.3 | Hal or MetaCyc_MGI_96010_MONOMER | -
MNXR3788_i: Nalpha-(beta-alanyl)-L-histidine hydrolase | carnosine zwitterion + H2O ⇌ L-histidine zwitterion + beta-alanine zwitterion | intracellular | 3.4.13.18, 3.4.13.20, 3.4.13.3 | Cndp2 or Cndp1 | -
MNXR5705_i: L-histidine:beta-alanine ligase (AMP-forming) | H(+) + diphosphate(3-) + AMP + carnosine zwitterion ⇌ L-histidine zwitterion + beta-alanine zwitterion + ATP | intracellular | 6.3.2.11 | Carns1 | -
MNXR15300_i: N(pai)-methyl-L-histidine:beta-alanine ligase (AMP-forming) | H(+) + diphosphate(3-) + AMP + anserine zwitterion ⇌ beta-alanine zwitterion + ATP + N(pros)-methyl-L-histidine | intracellular | 3.4.13.20, 6.3.2.11 | Carns1 | -
MNXR790_i: S-adenosyl-L-methionine:L-histidine N-methyltransferase | H(+) + S-adenosyl-L-homocysteine + N(pros)-methyl-L-histidine ⇌ L-histidine zwitterion + S-adenosyl-L-methionine | intracellular | 2.1.1.- | Mettl2 or Bud23 or Mettl6 or Hemk1 | -
MNXR4771_i: S-Adenosyl-L-methionine:histamine N-tele-methyltransferase | H(+) + S-adenosyl-L-homocysteine + N(tele)-methylhistaminium ⇌ S-adenosyl-L-methionine + histaminium | intracellular | 2.1.1.8 | Hnmt or MetaCyc_MGI_2153181_MONOMER | -
MNXR2964_i: L-histidine carboxy-lyase (histamine-forming) | H(+) + L-histidine zwitterion ⇌ CO(2) + histaminium | intracellular | 4.1.1.22, 4.1.1.28 | Ddc or Hdc or MetaCyc_MGI_96062_MONOMER | -
MNXR2965_i: 1H-Imidazole-4-ethanamine:oxygen oxidoreductase (deaminating) (copper-containing) | H2O + dioxygen + histaminium ⇌ NH4(+) + imidazole-4-acetaldehyde + hydrogen peroxide | intracellular | 1.4.3.22, 1.4.3.6 | Aoc1 or MetaCyc_MGI_1923757_MONOMER | -
MNXR3098_i: Imidazole acetaldehyde:NAD+ oxidoreductase | 2 H(+) + NADH(2-) + imidazole-4-acetate ⇌ imidazole-4-acetaldehyde + H2O + NAD(+) | intracellular | 1.2.1.3 | Aldh7a1 or Aldh2 or Aldh3a2 or Aldh9a1 or Aldh1b1 | -
MNXR55686_i: 3-Methylimidazole acetaldehyde:NAD+ oxidoreductase | H2O + 1-methylimidazole-4-acetaldehyde + NAD(+) ⇌ H(+) + H(+) + NADH(2-) + 3-Methylimidazoleacetic acid | intracellular | 1.2.1.5 | Aldh3a1 or Aldh1a3 or Aldh3b2 or Aldh3b1 or Aldh3b3 | -
MNXR3522_i: N-Methylhistamine:oxygen oxidoreductase (deaminating) (copper-containing) | H2O + N(tele)-methylhistaminium + dioxygen ⇌ NH4(+) + hydrogen peroxide + 1-methylimidazole-4-acetaldehyde | intracellular | 1.4.3.4 | Maob or Maoa | -
MNXR10737_i: beta-Alanyl-N(pai)-methyl-L-histidine hydrolase | H2O + anserine zwitterion ⇌ beta-alanine zwitterion + N(pros)-methyl-L-histidine | intracellular | 3.4.13.20, 3.4.13.5 | Cndp1 | -
MNXR6633_i: N-Formyl-L-aspartate amidohydrolase | H2O + N-formyl-L-aspartate(2-) ⇌ formate + L-aspartate(1-) | intracellular | 3.5.1.15, 3.5.1.8 | Aspa or Acy3 | -